# beta-Lactam resistance - Shigella flexneri 2457T (serotype 2a)
KEGG pathway sfx01501
Organism: Shigella flexneri 2457T (serotype 2a) (Prokaryotes > Bacteria > Enterobacteria > Shigella)
Derived from the reference map by orthology, which does not show that the pathway is active here.
Class: Human Diseases > Drug resistance: antimicrobial

Interactions and regulation (reference wiring, genes placed by orthology):
- ompF/S2105 [ompF] activates beta-Lactam antibiotics.
- beta-Lactam antibiotics inhibits mrcA, mrdA, ftsI and the complex of acrB + acrA + tolC.
- beta-Lactam antibiotics indirectly activates ampG and oppA group (oppA, oppB, oppC, oppD, oppF, S1424 [oppA]).
- oppA group indirectly activates ycfO.
- ampG indirectly activates ycfO.
- ompC activates beta-Lactam antibiotics.
- ampC inhibits beta-Lactam antibiotics.

Genes:
- ompF (S0990): outer membrane protein 1a (Ia;b;F) [K09476]
- S2105: putative outer membrane pore protein [K09476]
- ompC (S2429): outer membrane protein 1b (Ib;c) [K09475]
- ampG (S0384): beta-lactamase induction signal transducer AmpG [K08218]
- ycfO (S1191): hypothetical protein [K01207; EC 3.2.1.52]
- ampC (S4573): beta-lactamase [K01467; EC 3.5.2.6]
- oppA (S1330): periplasmic oligopeptide binding protein [K15580]
- S1424: putative transport periplasmic protein [K15580]
- oppB (S1331): oligopeptide transport permease protein [K15581]
- oppC (S1332): oligopeptide transport permease protein [K15582]
- oppD (S1333): ATP-binding protein of oligopeptide ABC transport system [K15583]
- oppF (S1334): ATP-binding protein of oligopeptide ABC transport system [K10823]
- S0304: hypothetical protein [K18148]
- acrA (S0415): acriflavin resistance protein AcrA precursor [K03585]
- acrB (S0414): acriflavine resistance protein [K18138]
- tolC (S3280): outer membrane channel TolC [K12340]
- mrcA (S4348): peptidoglycan synthetase, penicillin-binding protein 1A [K05366; EC 2.4.99.28, 3.4.16.4]
- mrdA (S0668): peptidoglycan synthetase; penicillin-binding protein 2 [K05515; EC 3.4.16.4]
- ftsI (S0083): penicillin-binding protein 3; peptidoglycan synthetase [K03587; EC 3.4.16.4]
